(5Z)-dodecenoate biosynthesis I in Fusobacterium periodonticum
Subsystem of Generated by homology with MetaCyc database (JunGeng/Microbiota-D3), a genome-scale metabolic model of Fusobacterium periodonticum. It holds 5 reactions and 4 genes.

1. (R)3-hydroxydecenoyl-[acp]-[acyl-carrier protein]hydro-lyase (trans-Delta2-decenoyl-[acyl-carrier-protein]-forming);(R)-3-hydroxydecanoyl-[acp] dehydratase;(3R)-3-hydroxydecanoyl-[acyl-carrier protein] dehydratase;3-hydroxydecanoyl-[acp] dehydrase;(3R)-3-hydroxydecanoyl-[acp] dehydratase;3-hydroxydecanoyl-[acyl-carrier-protein] dehydratase, EC 2.3.1.86, 2.3.1.85, 4.2.1.59
   (R)-3-Hydroxydecanoyl-[acyl-carrier protein] -> O-(S-2E-decenoylpantetheine-4'-phosphoryl)-L-serine residue + H2O  (system)
   Genes: WP_008793210.1

2. trans-2-decenoyl-ACP isomerase;(2E)-dec-2-enoyl-[acp] isomerase;trans-2-decenoyl-[acyl-carrier-protein] isomerase;trans-2-decenoyl-[acyl-carrier protein] isomerase, EC 5.3.3.14
   O-(S-2E-decenoylpantetheine-4'-phosphoryl)-L-serine residue <-> Cis-delta-3-decenoyl-ACPs  (system)
   Genes: WP_008794131.1

3. (5Z)-3-oxo-dodec-5-enoyl-[acp] synthase;beta-keto-cis-Delta5-dodecenoyl-[acp] synthase, EC 2.3.1.179, 2.3.1.41
   Cis-delta-3-decenoyl-ACPs + Malonyl-acyl-carrierprotein- + H+ -> Acyl carrier protein + CO2 + O-[S-3-oxo-(5Z-dodecenoylpantetheine)-4'-phosphoryl]-L-serine residue  (system)
   Genes: WP_008793771.1
   Evidence: PMID 11566998

4. 3-oxo-cis-Delta5-dodecenoyl-[acp] reductase, EC 1.1.1.100
   NADPH + H+ + O-[S-3-oxo-(5Z-dodecenoylpantetheine)-4'-phosphoryl]-L-serine residue -> NADP+ + O-[S-(3R)-hydroxy-(5Z)-dodecenoylpantetheine-4'-phosphoryl]-L-serine residue  (system)
   Genes: WP_008793777.1

5. 3-hydroxy cis Delta5-dodecenoyl-[acp] dehydratase, EC 4.2.1.59
   O-[S-(3R)-hydroxy-(5Z)-dodecenoylpantetheine-4'-phosphoryl]-L-serine residue -> O-[S-(2E,5Z-dodecadienoylpantetheine)-4'-phosphoryl]-L-serine residue + H2O  (system)
   Genes: WP_008793210.1